Murein Recycling in Escherichia coli
Subsystem of Escherichia coli (SysBioChalmers/MESBcourse), a genome-scale metabolic model of Escherichia coli. It holds 38 reactions and 29 genes.

- D-Alanyl-D-alanine + H2O → 2 D-Alanine in the cytoplasm. D-alanine-D-alanine dipeptidase (EC 3.4.13.22), encoded by ECD_01446.
- H2O + two disacharide linked murein units, tripeptide crosslinked tetrapeptide (A2pm->D-ala) (middle of chain) → two linked disacharide tetrapeptide and tripeptide murein units (uncrosslinked, middle of chain) in the periplasm. murein D,D-endopeptidase (murein3px4p) (periplasm), encoded by ECD_03047 or ECD_02253 or ECD_02064.
- two linked disacharide tetrapeptide and tripeptide murein units (uncrosslinked, middle of chain) → N-Acetyl-D-glucosamine(anhydrous)N-Acetylmuramyl-tripeptide + N-Acetyl-D-glucosamine(anhydrous)N-Acetylmuramyl-tetrapeptide in the periplasm. murein lytic transglycosylase (murein4p3p) (periplasm), encoded by ECD_01168 or mltF or ECD_02793 or ECD_04268 or ECD_02664 or ECD_02551.
- N-Acetyl-D-glucosamine(anhydrous)N-Acetylmuramyl-tripeptide + H2O → L-alanine-D-glutamate-meso-2,6-diaminoheptanedioate + N-Acetyl-D-glucosamine(anhydrous)N-Acetylmuramic acid in the periplasm. N-Acetyl-D-glucosamine(anhydrous)N-Acetylmuramyl-tripeptide amidase (periplasm), encoded by ECD_02335 or ECD_02665 or ECD_04036.
- L-alanine-D-glutamate-meso-2,6-diaminoheptanedioate [periplasm] + ATP [cytoplasm] + H2O [cytoplasm] → L-alanine-D-glutamate-meso-2,6-diaminoheptanedioate [cytoplasm] + ADP [cytoplasm] + H+ [cytoplasm] + Phosphate [cytoplasm]. tripeptide (LalaDgluMdap) transport via ABC system (periplasm), encoded by ECD_01307 and ECD_01218 and ECD_01219 and ECD_01220 and ECD_01221.
- L-alanine-D-glutamate-meso-2,6-diaminoheptanedioate + H2O → meso-2,6-Diaminoheptanedioate + L-alanine-D-glutamate in the cytoplasm. L-alanyl-gamma-D-glutamyl-meso-diaminopimelate hydrolase, encoded by ECD_01303.
- L-alanine-D-glutamate ⇌ L-alanine-L-glutamate in the cytoplasm. L-alanyl-gamma-glutamate epimerase (EC 5.1.1.20), encoded by ECD_01302.
- L-alanine-L-glutamate + H2O → L-Alanine + L-Glutamate in the cytoplasm. L-alanyl-gamma-L-glutamate peptidase (EC 3.4.13.18), encoded by ECD_00232.
- L-alanine-D-glutamate-meso-2,6-diaminoheptanedioate + ATP + UDP-N-acetylmuramate → ADP + H+ + Phosphate + UDP-N-acetylmuramoyl-L-alanyl-D-gamma-glutamyl-meso-2,6-diaminopimelate in the cytoplasm. UDP-N-acetylmuramate:L-alanyl-gamma-D-glutamyl-meso-diaminopimelate ligase, encoded by ECD_04101.
- N-Acetyl-D-glucosamine(anhydrous)N-Acetylmuramic acid [periplasm] + H+ [periplasm] → N-Acetyl-D-glucosamine(anhydrous)N-Acetylmuramic acid [cytoplasm] + H+ [cytoplasm]. GlcNAc-anhMurNAc transport in via proton symport (periplasm), encoded by ECD_00384.
- N-Acetyl-D-glucosamine(anhydrous)N-Acetylmuramic acid + H2O → N-Acetyl-D-glucosamine + 1,6-anhydrous-N-Acetylmuramate in the cytoplasm. N-Acetyl-D-glucosamine(anhydrous)N-Acetylmuramyl beta -1,4-N-acetylglucosaminidase, encoded by ECD_01103.
- N-Acetyl-D-glucosamine + ATP → N-Acetyl-D-glucosamine 6-phosphate + ADP + H+ in the cytoplasm. N-acetylglucosamine kinase (EC 2.7.1.59), encoded by nagK.
- 1,6-anhydrous-N-Acetylmuramate + ATP + H2O → N-acetylmuramate 6-phosphate + ADP + H+ in the cytoplasm. 1,6-anhydrous-N-Acetylmuramate kinase, encoded by ECD_01610.
- N-Acetyl-D-glucosamine(anhydrous)N-Acetylmuramyl-tripeptide [periplasm] + H+ [periplasm] → N-Acetyl-D-glucosamine(anhydrous)N-Acetylmuramyl-tripeptide [cytoplasm] + H+ [cytoplasm]. GlcNAc-anhMurNAc tripeptide transport in via proton symport (periplasm), encoded by ECD_00384.
- N-Acetyl-D-glucosamine(anhydrous)N-Acetylmuramyl-tripeptide + H2O → L-alanine-D-glutamate-meso-2,6-diaminoheptanedioate + N-Acetyl-D-glucosamine(anhydrous)N-Acetylmuramic acid in the cytoplasm. N-Acetyl-D-glucosamine(anhydrous)N-Acetylmuramyl-tripeptide amidase, encoded by ECD_00109.
- N-Acetyl-D-glucosamine(anhydrous)N-Acetylmuramyl-tripeptide + H2O → N-Acetyl-D-glucosamine + 1,6-anhydrous-N-Acetylmuramyl-tripeptide in the cytoplasm. N-Acetyl-D-glucosamine(anhydrous)N-Acetylmuramyl-tripeptide beta -1,4-N-acetylglucosaminidase, encoded by ECD_01103.
- 1,6-anhydrous-N-Acetylmuramyl-tripeptide + H2O → L-alanine-D-glutamate-meso-2,6-diaminoheptanedioate + 1,6-anhydrous-N-Acetylmuramate in the cytoplasm. anhydrous-N-Acetylmuramyl-tripeptide amidase, encoded by ECD_00109.
- N-Acetyl-D-glucosamine(anhydrous)N-Acetylmuramyl-tetrapeptide + H2O → L-alanine-D-glutamate-meso-2,6-diaminoheptanedioate-D-alanine + N-Acetyl-D-glucosamine(anhydrous)N-Acetylmuramic acid in the periplasm. N-Acetyl-D-glucosamine(anhydrous)N-Acetylmuramyl-tetrapeptide amidase (periplasm), encoded by ECD_02335 or ECD_02665 or ECD_04036.
- L-alanine-D-glutamate-meso-2,6-diaminoheptanedioate-D-alanine + H2O → L-alanine-D-glutamate-meso-2,6-diaminoheptanedioate + D-Alanine in the periplasm. tetrapeptide L,D-carboxypeptidase (periplasm), no gene assigned.
- L-alanine-D-glutamate-meso-2,6-diaminoheptanedioate-D-alanine [periplasm] + ATP [cytoplasm] + H2O [cytoplasm] → L-alanine-D-glutamate-meso-2,6-diaminoheptanedioate-D-alanine [cytoplasm] + ADP [cytoplasm] + H+ [cytoplasm] + Phosphate [cytoplasm]. tetrapeptide (LalaDgluMdapDala) transport via ABC system (periplasm), encoded by ECD_01217 and ECD_01218 and ECD_01219 and ECD_01220 and ECD_01221.
- L-alanine-D-glutamate-meso-2,6-diaminoheptanedioate-D-alanine + H2O → L-alanine-D-glutamate-meso-2,6-diaminoheptanedioate + D-Alanine in the cytoplasm. tetrapeptide L,D-carboxypeptidase, encoded by ECD_01167.
- L-alanine-D-glutamate-meso-2,6-diaminoheptanedioate-D-alanine + ATP + UDP-N-acetylmuramate → ADP + H+ + Phosphate + UDP-N-acetylmuramoyl-L-alanyl-D-gamma-glutamyl-meso-2,6-diaminopimelate-D-alanine in the cytoplasm. UDP-N-acetylmuramate:L-alanyl-gamma-D-glutamyl-meso-diaminopimelate-D-alanine ligase, encoded by ECD_04101.
- H2O + UDP-N-acetylmuramoyl-L-alanyl-D-gamma-glutamyl-meso-2,6-diaminopimelate-D-alanine → D-Alanine + UDP-N-acetylmuramoyl-L-alanyl-D-gamma-glutamyl-meso-2,6-diaminopimelate in the cytoplasm. UDP-N-acetylmuramoyl-L-alanyl-D-gamma-glutamyl-meso-2,6-diaminopimelate-D-alanine L,D-carboxypeptidase, encoded by ECD_01167.
- N-Acetyl-D-glucosamine(anhydrous)N-Acetylmuramyl-tetrapeptide + H2O → D-Alanine + N-Acetyl-D-glucosamine(anhydrous)N-Acetylmuramyl-tripeptide in the periplasm. N-Acetyl-D-glucosamine(anhydrous)N-Acetylmuramyl-tetrapeptide L,D-carboxypeptidase (periplasmic), no gene assigned.
- N-Acetyl-D-glucosamine(anhydrous)N-Acetylmuramyl-tetrapeptide [periplasm] + H+ [periplasm] → N-Acetyl-D-glucosamine(anhydrous)N-Acetylmuramyl-tetrapeptide [cytoplasm] + H+ [cytoplasm]. GlcNAc-anhMurNAc tetrapeptide transport in via proton symport (periplasm), encoded by ECD_00384.
- N-Acetyl-D-glucosamine(anhydrous)N-Acetylmuramyl-tetrapeptide + H2O → L-alanine-D-glutamate-meso-2,6-diaminoheptanedioate-D-alanine + N-Acetyl-D-glucosamine(anhydrous)N-Acetylmuramic acid in the cytoplasm. N-Acetyl-D-glucosamine(anhydrous)N-Acetylmuramyl-tetrapeptide amidase, encoded by ECD_00109.
- N-Acetyl-D-glucosamine(anhydrous)N-Acetylmuramyl-tetrapeptide + H2O → D-Alanine + N-Acetyl-D-glucosamine(anhydrous)N-Acetylmuramyl-tripeptide in the cytoplasm. N-Acetyl-D-glucosamine(anhydrous)N-Acetylmuramyl-tetrapeptide L,D-carboxypeptidase, encoded by ECD_01167.
- N-Acetyl-D-glucosamine(anhydrous)N-Acetylmuramyl-tetrapeptide + H2O → N-Acetyl-D-glucosamine + 1,6-anhydrous-N-Acetylmuramyl-tetrapeptide in the cytoplasm. N-Acetyl-D-glucosamine(anhydrous)N-Acetylmuramyl-tetrapeptide beta -1,4-N-acetylglucosaminidase, encoded by ECD_01103.
- 1,6-anhydrous-N-Acetylmuramyl-tetrapeptide + H2O → L-alanine-D-glutamate-meso-2,6-diaminoheptanedioate-D-alanine + 1,6-anhydrous-N-Acetylmuramate in the cytoplasm. anhydrous-N-Acetylmuramyl-tetrapeptide amidase, encoded by ECD_00109.
- 1,6-anhydrous-N-Acetylmuramyl-tetrapeptide + H2O → D-Alanine + 1,6-anhydrous-N-Acetylmuramyl-tripeptide in the cytoplasm. anhydrous-N-Acetylmuramyl-tetrapeptide L,D-carboxypeptidase, encoded by ECD_01167.
- H2O + two disacharide linked murein units, pentapeptide crosslinked tetrapeptide (A2pm->D-ala) (middle of chain) → two linked disacharide pentapeptide and tetrapeptide murein units (uncrosslinked, middle of chain) in the periplasm. murein D,D-endopeptidase (murein5px4p) (periplasm), encoded by ECD_03047 or ECD_02253 or ECD_02064.
- H2O + three disacharide linked murein units (tetrapeptide crosslinked tetrapeptide (A2pm->D-ala) & tetrapeptide corsslinked tetrapeptide (A2pm->D-ala)) (middle of chain) → three disacharide linked murein units (tetrapeptide crosslinked tetrapeptide (A2pm->D-ala), one uncrosslinked tetrapaptide) (middle of chain) in the periplasm. murein D,D-endopeptidase (murein4px4px4p) (periplasm), encoded by ECD_03047 or ECD_02253 or ECD_02064.
- three disacharide linked murein units (tetrapeptide crosslinked tetrapeptide (A2pm->D-ala), one uncrosslinked tetrapaptide) (middle of chain) → N-Acetyl-D-glucosamine(anhydrous)N-Acetylmuramyl-tetrapeptide + two disacharide linked murein units, tetrapeptide corsslinked tetrapeptide (A2pm->D-ala) (middle of chain) in the periplasm. murein lytic transglycosylase (murein4px4p4p) (periplasm), encoded by ECD_02551 or ECD_01168 or ECD_02793 or mltF or ECD_04268 or ECD_02664.
- H2O + two disacharide linked murein units, tetrapeptide corsslinked tetrapeptide (A2pm->D-ala) (middle of chain) → two linked disacharide tetrapeptide murein units (uncrosslinked, middle of chain) in the periplasm. murein D,D-endopeptidase (murein4px4p) (periplasm), encoded by ECD_03047 or ECD_02253 or ECD_02064.
- two linked disacharide tetrapeptide murein units (uncrosslinked, middle of chain) → 2 N-Acetyl-D-glucosamine(anhydrous)N-Acetylmuramyl-tetrapeptide in the periplasm. murein lytic transglycosylase (murein4p4p) (periplasm), encoded by mltF or ECD_02793 or ECD_04268 or ECD_02664 or ECD_02551 or ECD_01168.
- H2O + two disacharide linked murein units, tripeptide crosslinked tripeptide (A2pm->A2pm) (middle of chain) → two linked disacharide tripeptide murein units (uncrosslinked, middle of chain) in the periplasm. murein L,D-endopeptidase (murein3px3p) (periplasm), no gene assigned.
- two linked disacharide tripeptide murein units (uncrosslinked, middle of chain) → 2 N-Acetyl-D-glucosamine(anhydrous)N-Acetylmuramyl-tripeptide in the periplasm. murein lytic transglycosylase (murein3p3p) (periplasm), encoded by ECD_01168 or ECD_02793 or mltF or ECD_04268 or ECD_02664 or ECD_02551.
- H2O + two disacharide linked murein units, pentapeptide corsslinked tripeptide (A2pm->A2pm) (middle of chain) → two linked disacharide pentapeptide and tripeptide murein units (uncrosslinked, middle of chain) in the periplasm. murein L,D-endopeptidase (murein5px3p) (periplasm), no gene assigned.